Folate metabolism in Escherichia coli P0298942 11
Subsystem of AGORA2 Escherichia coli P0298942 11, a genome-scale metabolic model of Escherichia coli P0298942 11, version 2.01. It holds 24 reactions and 19 genes.

reaction | equation | compartment | EC | gene rule | PMID
4-amino-4-deoxychorismate synthase | chorismate + L-glutamine → 4-amino-4-deoxychorismate + L-glutamate | cytosol | 2.6.1.85 | 1116148.3.2299_22.peg or 1116148.3.4032_21.peg | -
4-aminobenzoate synthase | 4-amino-4-deoxychorismate → 4-Aminobenzoate + proton + Pyruvate | cytosol | 4.1.3.38 | 1116148.3.1576.peg | -
dihydropteroate synthase | 2-Amino-4-hydroxy-6-hydroxymethyl-7,8-dihydropteridine + 4-Aminobenzoate → Dihydropteroate + Water | cytosol | 2.5.1.15 | ECP029894211_RS05965 | -
dihydrofolate synthase | ATP + Dihydropteroate + L-glutamate → ADP + 7,8-Dihydrofolate + proton + hydrogenphosphate | cytosol | 6.3.2.12 | 1116148.3.2872_11_19.peg | -
dihydrofolate reductase | 7,8-Dihydrofolate + Nicotinamide adenine dinucleotide phosphate ⇌ Folate + Nicotinamide adenine dinucleotide phosphate - reduced | cytosol | 1.5.1.3 | ECP029894211_RS14340 or ECP029894211_RS22035 | -
Dihydrofolate Reductase | 7,8-Dihydrofolate + proton + Nicotinamide adenine dinucleotide phosphate - reduced ⇌ Nicotinamide adenine dinucleotide phosphate + 5,6,7,8-Tetrahydrofolate | cytosol | 1.5.1.3 | 1116148.3.373_12.peg | -
TetrahydrofolateL-glutamate gamma-ligase (ADP-forming) | ATP + L-glutamate + 5,6,7,8-Tetrahydrofolate → ADP + proton + hydrogenphosphate + Tetrahydrofolyl-[Glu](2) | cytosol | 6.3.2.17 | 1116148.3.2872_11_19.peg | -
dihydropteroate synthase | 2-Amino-4-hydroxy-6-hydroxymethyl-7,8-dihydropteridine diphosphate + 4-Aminobenzoate → Dihydropteroate + Diphosphate | cytosol | 2.5.1.15 | 1116148.3.3916.peg | -
Folylpolyglutamate Synthetase (10Fthf) | 10-Formyltetrahydrofolate + ATP + 4 L-glutamate → 10-formyltetrahydrofolate-[Glu](5) + ADP + 3 Water + proton + hydrogenphosphate | cytosol | 6.3.2.17 | ECP029894211_RS10730 and ECP029894211_RS10730 | -
alkaline phosphatase (Dihydroneopterin) | 7,8-dihydroneopterin 3-triphosphate(4-) + 3 Water → Dihydroneopterin + 2 proton + 3 hydrogenphosphate | cytosol | 3.1.3.1 | ECP029894211_RS20400 | -
dihydroneopterin aldolase | Dihydroneopterin → 2-Amino-4-hydroxy-6-hydroxymethyl-7,8-dihydropteridine + glycolaldehyde | cytosol | 4.1.2.25 | 1116148.3.3785_7.peg | -
2-amino-4-hydroxy-6-hydroxymethyldihydropteridine diphosphokinase | 2-Amino-4-hydroxy-6-hydroxymethyl-7,8-dihydropteridine + ATP → 2-Amino-4-hydroxy-6-hydroxymethyl-7,8-dihydropteridine diphosphate + AMP + proton | cytosol | 2.7.6.3 | 1116148.3.472.peg | -
Meso-diaminopimelate D-dehydrogenase | meso-2,6-Diaminoheptanedioate + Water + Nicotinamide adenine dinucleotide phosphate ⇌ proton + L-2-Amino-6-oxopimelate + Nicotinamide adenine dinucleotide phosphate - reduced + Ammonium | cytosol | 1.4.1.16 | 1116148.3.3373.peg | -
Dihydroneopterin triphosphate pyrophosphatase | 7,8-dihydroneopterin 3-triphosphate(4-) + Water → Dihydroneopterin monophosphate + proton + Diphosphate | cytosol | 3.6.1.- | - | -
Dihydroneopterin monophosphate dephosphorylase | Dihydroneopterin monophosphate + Water → Dihydroneopterin + hydrogenphosphate | cytosol | 3.6.1.- | - | -
5-Formethyltetrahydrofolate Cyclo-Ligase | 5-formyltetrahydrofolate(2-) + ATP → ADP + 5,10-Methenyltetrahydrofolate + hydrogenphosphate | cytosol | 6.3.3.2 | ECP029894211_RS08085 | -
Methenyltetrahydrofolate Cyclohydrolase | Water + 5,10-Methenyltetrahydrofolate ⇌ 10-Formyltetrahydrofolate + proton | cytosol | 3.5.4.9 | ECP029894211_RS19685 and ECP029894211_RS19685 | -
formyltetrahydrofolate deformylase | 10-Formyltetrahydrofolate + Water → Formate + proton + 5,6,7,8-Tetrahydrofolate | cytosol | 3.5.1.10 | ECP029894211_RS15915 | -
Methylenetetrahydrofolate Dehydrogenase (NADP) | 5,10-Methylenetetrahydrofolate + Nicotinamide adenine dinucleotide phosphate ⇌ 5,10-Methenyltetrahydrofolate + Nicotinamide adenine dinucleotide phosphate - reduced | cytosol | 1.5.1.5 | ECP029894211_RS19685 and ECP029894211_RS19685 | -
methylenetetrahydrofolate reductase NADPH2 | 5-Methyltetrahydrofolate + Nicotinamide adenine dinucleotide phosphate ⇌ 2 proton + 5,10-Methylenetetrahydrofolate + Nicotinamide adenine dinucleotide phosphate - reduced | cytosol | 1.5.1.20 | ECP029894211_RS02550 | -
GTP 7, 8-8, 9-Dihydrolase | GTP + Water → Formamidopyrimidine nucleoside triphosphate | cytosol | 3.5.4.16 | ECP029894211_RS11530 | -
Formamidopyrimidine Nucleoside Triphosphate 7, 8-8, 9-Dihydrolase | Formamidopyrimidine nucleoside triphosphate + Water → 2,5-Diaminopyrimidine nucleoside triphosphate + Formate + proton | cytosol | 3.5.4.16 | ECP029894211_RS11530 | -
GTP 7, 8-8, 9-Dihydrolase | 2,5-Diaminopyrimidine nucleoside triphosphate → 2,5-Diamino-6-(5-triphosphoryl-3,4-trihydroxy-2-oxopentyl)- amino-4-oxopyrimidine | cytosol | 3.5.4.16 | ECP029894211_RS11530 | -
2-Amino-4-Hydroxy-6- (Erythro-1, 2, 3-Trihydroxypropyl) Dihydropteridine Triphosphate 7, 8-8, 9-Dihydrolase | 7,8-dihydroneopterin 3-triphosphate(4-) + Water → 2,5-Diamino-6-(5-triphosphoryl-3,4-trihydroxy-2-oxopentyl)- amino-4-oxopyrimidine | cytosol | 3.5.4.16 | ECP029894211_RS11530 | -